One subsystem of W291_S157.asm1 (Gibbons-Lab/2023_cdiff_venturelli), a genome-scale metabolic model of an organism or community that the file does not name: 6 reactions.
The model file names no subsystems; reactions are grouped by the subsystem or pathway that their identifiers have in BiGG, VMH, KEGG or MetaCyc, so a group may be only a fragment of its pathway.

1. Cellulose export system
   Cellulose (n=4 repeating units) [periplasm] → Cellulose (n=4 repeating units) [extracellular space]

2. Co transport via diffusion (extracellular to periplasm)
   Carbon monoxide [extracellular space] ⇌ Carbon monoxide [periplasm]
   Genes: none (spontaneous)
   MetaNetX MNXR96863

3. Creatine transport via diffusion  extracellular to periplasm
   Creatine cytosol [extracellular space] ⇌ Creatine cytosol [periplasm]

4. R 3 Hydroxy acid transport diffusion C100  extracellular to periplasm
   3 hydroxydecanoic acid [periplasm] ⇌ 3 hydroxydecanoic acid [extracellular space]

5. R 3 Hydroxy acid transport diffusion C101  extracellular to periplasm
   3 Hydroxy 4Z decenic acid [periplasm] ⇌ 3 Hydroxy 4Z decenic acid [extracellular space]

6. Salmochelin S4 Fe III transport via ton system extracellular
   H+ [periplasm] + Salmochelin-S4-Fe-III [extracellular space] → H+ [cytosol] + Salmochelin-S4-Fe-III [periplasm]
   MetaNetX MNXR104258

Subsystem: Transport, Outer Membrane